Carotenoid biosynthesis in an organism or community that the file does not name
Subsystem of bg11-EX_photon_e:706.676-11_a_sunrise_30Context_Model (extrevaro/e-merlin), a genome-scale metabolic model of an organism or community that the file does not name. It holds 11 reactions and 7 genes.
The model file names no subsystems; reactions are grouped by the subsystem or pathway that their identifiers have in BiGG, VMH, KEGG or MetaCyc, so a group may be only a fragment of its pathway.

- 2 Geranylgeranyl diphosphate C20H33O7P2 → Diphosphate + Prephytoene diphosphate in the cytosol. Geranylgeranyl-diphosphate geranylgeranyl-diphosphate geranylgeranyltransferase (EC 2.5.1.32, 2.5.1.99), encoded by SGL_RS08445.
- Prephytoene diphosphate → Diphosphate + All-trans-Phytoene in the cytosol. Prephytoene diphosphate geranylgeranyl-diphosphategeranylgeranyltransferase, encoded by SGL_RS08445.
- NADP+ + All-trans-Phytoene → H+ + NADPH + All-trans-Phytofluene in the cytosol. Phytoene dehydrogenase(2), encoded by SGL_RS08440.
- NADP+ + All-trans-Phytofluene → H+ + NADPH + Zeta-Carotene in the cytosol. Phytofluene dehydrogenase(2), encoded by SGL_RS08440.
- H+ + NADPH + O2 + Zeta-Carotene → 2 H2O + NADP+ + Neurosporene in the cytosol. Zeta-carotene desaturase, encoded by SGL_RS11330 and SGL_RS16540.
- H+ + NADPH + O2 + Neurosporene → 2 H2O + NADP+ + Lycopene in the cytosol. Zeta-carotene desaturase(2), encoded by SGL_RS11330 and SGL_RS16540.
- Lycopene → Gamma-Carotene in the cytosol. Lycopene cyclase (EC 5.5.1.19), encoded by SGL_RS12160.
- Gamma-Carotene → Beta-Carotene in the cytosol. Gamma carotene bcyclase (EC 5.5.1.19), encoded by SGL_RS12160.
- H+ + NADPH + O2 + Beta-Carotene → H2O + NADP+ + Beta-Cryptoxanthin in the cytosol. Beta-carotene hydroxylase, encoded by SGL_RS06460.
- H+ + NADPH + O2 + Beta-Cryptoxanthin → H2O + NADP+ + Zeaxanthin in the cytosol. Beta-carotene hydroxylase, encoded by SGL_RS06460.
- O2 + Beta-Carotene → H2O + Echinenone in the cytosol. Beta-carotene ketolase (EC 1.13.99, 1.14.99), encoded by SGL_RS15345.